AGORA2 Enterococcus faecalis B1441: Glyoxylate and dicarboxylate metabolism
Organism: Enterococcus faecalis B1441
3 reactions and 2 genes.

1. Phosphoglycolate Phosphatase, EC 3.1.3.18
   2-phosphonatoglycolate(3-) + H2O => glycolate + phosphate  (cytosol)
   Genes: S93_RS17800

2. tartronate semialdehyde reductase irreversible
   2-Hydroxy-3-oxopropanoate + H+ + NADH => D-glycerate + NAD+  (cytosol)
   Genes: S93_RS17650

3. tartronate semialdehyde reductase, NADP, EC 1.1.1.60
   2-Hydroxy-3-oxopropanoate + H+ + NADPH <=> D-glycerate + NADP+  (cytosol)
   Genes: S93_RS17650